# phospholipid biosynthesis CL(16:0/18:1(9Z)/18:1(9Z)/16:1(9Z)) (PW001369)

Organism: Escherichia coli K-12 MG1655
Source: ECMDB

## Proteins
1-acyl-sn-glycerol-3-phosphate acyltransferase (plsC, b3018, P26647); Acyl carrier protein (acpP, b1094, P0A6A8); CDP-diacylglycerol--glycerol-3-phosphate 3-phosphatidyltransferase (pgsA, b1912, P0ABF8); CDP-diacylglycerol--serine O-phosphatidyltransferase (pssA, b2585, P23830); Cardiolipin synthase C (clsC, b1046, P75919); Glycerol-3-phosphate acyltransferase (plsB, b4041, P0A7A7); Glycerol-3-phosphate dehydrogenase [NAD(P)+] (gpsA, b3608, P0A6S7); Phosphatidate cytidylyltransferase (cdsA, b0175, P0ABG1); Phosphatidylglycerophosphatase A (pgpA, b0418, P18200); Phosphatidylglycerophosphatase B (pgpB, b1278, P0A924); Phosphatidylserine decarboxylase proenzyme (psd, b4160, P0A8K1)

## Metabolites
CDP-DG(19:1(9Z)/18:1(9Z)); CL(16:0/18:1(9Z)/18:1(9Z)/16:1(9Z)); Carbon dioxide; Coenzyme A; Cytidine monophosphate; Cytidine triphosphate; DG(19:1(9Z)/18:1(9Z)/0:0); Dihydroxyacetone phosphate; Ethanolamine; Glycerol 3-phosphate; Hydrogen ion; L-Serine; LPA(18:1(9Z)/0:0); NADP; NADPH; Octadecenoyl-CoA (N-C18:1CoA); PE(18:1(9Z)/18:1(9Z)); PG(16:0/16:1(9Z)); PGP(16:0/16:1(9Z)); PGP(18:1(9Z)/18:1(9Z)); PS(18:1(9Z)/18:1(9Z)); PS(19:iso/18:1(9Z)); Phosphate; Pyrophosphate; Stearoyl-CoA; Water

## Reactions of these enzymes among the pathway's metabolites
1. Dihydroxyacetone phosphate + Hydrogen Ion + NADPH => NADP + Glycerol 3-phosphate; enzyme: Glycerol-3-phosphate dehydrogenase [NAD(P)+] (gpsA)
2. DG(19:1(9Z)/18:1(9Z)/0:0) + Hydrogen Ion + Cytidine triphosphate => Pyrophosphate + CDP-DG(19:1(9Z)/18:1(9Z)); enzyme: Phosphatidate cytidylyltransferase (cdsA)
3. CDP-DG(19:1(9Z)/18:1(9Z)) + Glycerol 3-phosphate => Hydrogen Ion + Cytidine monophosphate + PGP(18:1(9Z)/18:1(9Z)); enzyme: CDP-diacylglycerol--glycerol-3-phosphate 3-phosphatidyltransferase (pgsA)
4. Water + PGP(16:0/16:1(9Z)) => Phosphate + PG(16:0/16:1(9Z)); enzyme: Phosphatidylglycerophosphatase A (pgpA), Phosphatidylglycerophosphatase B (pgpB)
5. PS(18:1(9Z)/18:1(9Z)) + Hydrogen Ion => PE(18:1(9Z)/18:1(9Z)) + Carbon dioxide; enzyme: Phosphatidylserine decarboxylase proenzyme (psd)
6. PG(16:0/16:1(9Z)) + PE(18:1(9Z)/18:1(9Z)) => CL(16:0/18:1(9Z)/18:1(9Z)/16:1(9Z)) + Ethanolamine; enzyme: Cardiolipin synthase C (clsC)